BiGGr 2810408_4, a genome-scale metabolic model of Escherichia coli O176:H45 (genome 2810408.4): subsystems with one or two reactions
The model file names no subsystems; reactions are grouped by the subsystem or pathway that their identifiers have in BiGG, VMH, KEGG or MetaCyc, so a group may be only a fragment of its pathway.

1. inorganic diphosphatase
   H2O + diphosphate(3-) → hydron + 2 phosphate  (cytosol)
   Genes: GBDBDDFG_00993 or GBDBDDFG_01207 or GBDBDDFG_03886
Subsystem: Inorganic polyphosphates metabolism

1. malate dehydrogenase, EC 1.1.1.299, 1.1.1.37
   (S)-malate(2-) + NAD(1-) ⇌ hydron + NADH(2-) + oxaloacetate(2-)  (cytosol)
   Genes: GBDBDDFG_00472
Subsystem: Vitamins & Cofactor Biosynthesis

1. NAD diphosphatase, EC 3.6.1.22, 3.6.1.9
   H2O + NAD(1-) → adenosine 5'-monophosphate(2-) + 2 hydron + NMN(-)  (cytosol)
   Genes: GBDBDDFG_04137 or GBDBDDFG_01296
Subsystem: Nicotinate and nicotinamide metabolism

1. UDP-N-acetylglucosamine 1-carboxyvinyltransferase
   phosphonatoenolpyruvate + UDP-N-acetyl-alpha-D-glucosamine(2-) → phosphate + UDP-N-acetyl-3-O-(1-carboxylatovinyl)-alpha-D-glucosamine(3-)  (cytosol)
   Genes: GBDBDDFG_00521
Subsystem: Cell Wall/Membrane/Envelope Metabolism

1. 6-hydroxymethyl-dihydropterin pyrophosphokinase
   2-amino-6-(hydroxymethyl)-7,8-dihydropteridin-4-ol + ATP(4-) → (2-amino-4-hydroxy-7,8-dihydropteridin-6-yl)methyl diphosphate(3-) + adenosine 5'-monophosphate(2-) + hydron  (cytosol)
   Genes: GBDBDDFG_03625
Subsystem: Folate biosynthesis

1. uricase, EC 1.7.3.3
   2 H2O + dioxygen + 7H-purine-2,6,8-triol → 1-(5-hydroxy-2-oxo-2,3-dihydroimidazol-4-yl)urea + CO2 + hydrogen peroxide  (cytosol)
Subsystem: Nucleotides and nucleic acids

1. Phosphofructokinase
   ATP(4-) + D-tagatopyranose 1-phosphate(2-) → ADP(3-) + hydron + D-tagatofuranose 1,6-bisphosphate(4-)  (cytosol)
   Genes: GBDBDDFG_04216
Subsystem: Carbohydrate Metabolism

1. aspartate carbamoyltransferase, EC 2.1.3.2
   L-aspartate(1-) + carbamoyl phosphate(2-) → N-carbamoyl-L-aspartate(2-) + hydron + phosphate  (cytosol)
   Genes: (GBDBDDFG_03869 and GBDBDDFG_03868) or GBDBDDFG_03868
Subsystem: Pyrimidine metabolism

1. threonine synthase
   H2O + O-phosphonato-L-homoserine(2-) → phosphate + L-threonine zwitterion  (cytosol)
   Genes: GBDBDDFG_03761
2. histidinol-phosphatase
   H2O + L-histidinol phosphate(1-) → L-histidinol(1+) + phosphate  (cytosol)
   Genes: GBDBDDFG_01708
Subsystem: Amino Acid Metabolism

1. betaine-aldehyde dehydrogenase, EC 1.2.1.8
   betaine aldehyde + H2O + NAD(1-) → glycine betaine + 2 hydron + NADH(2-)  (cytosol)
   Genes: GBDBDDFG_03471
Subsystem: Glycine, serine and threonine metabolism

1. betaine-aldehyde dehydrogenase, EC 1.2.1.8
   betaine aldehyde + H2O + NADP(3-) → glycine betaine + 2 hydron + NADPH(4-)  (cytosol)
   Genes: GBDBDDFG_03471
Subsystem: Alternate Carbon and Nitrogen source, Amines and Polyamines Metabolism

1. a-galactosidase (melibiose), EC 3.2.1.20, 3.2.1.22
   H2O + melibiose → alpha-D-galactose + D-glucopyranose  (cytosol)
   Genes: GBDBDDFG_04002
Subsystem: Galactose metabolism

1. phosphoribosyl-AMP cyclohydrolase, EC 3.5.4.19
   H2O + 1-(5-phosphonato-beta-D-ribosyl)-5'-AMP(4-) → 1-(5-phospho-beta-D-ribosyl)-5-[(5-phospho-beta-D-ribosylamino)methylideneamino]imidazole-4-carboxamide(4-)  (cytosol)
   Genes: GBDBDDFG_01704
Subsystem: Amino acids and related molecules

1. catalase, EC 1.11.1.21, 1.11.1.6
   2 hydrogen peroxide → 2 H2O + dioxygen  (cytosol)
   Genes: GBDBDDFG_02039 or GBDBDDFG_04190
Subsystem: ROS Detoxification

1. choline dehydrogenase, EC 1.1.1, 1.1.1.1
   choline + NAD(1-) → betaine aldehyde + hydron + NADH(2-)  (cytosol)
   Genes: GBDBDDFG_03472
Subsystem: Other Amino Acid Metabolism

1. gluconokinase, EC 2.7.1.12
   ATP(4-) + D-gluconate → 6-phosphonatooxy-D-gluconate + ADP(3-) + hydron  (cytosol)
   Genes: GBDBDDFG_00270 or GBDBDDFG_03848
2. tartronate semialdehyde reductase, EC 1.1.1, 1.1.1.60
   2-hydroxy-3-oxopropanoate + hydron + NADH(2-) ⇌ D-glycerate + NAD(1-)  (cytosol)
   Genes: GBDBDDFG_03273 or GBDBDDFG_00574
Subsystem: Carbohydrates and related molecules

1. Trans-aconitate methyltransferase, EC 2.1.1.144
   trans-aconitate(3-) + (S)-S-adenosyl-L-methionine → (2E)-3-(methoxycarbonyl)pent-2-enedioate(2-) + S-adenosyl-L-homocysteine zwitterion  (cytosol)
   Genes: GBDBDDFG_02245
2. aconitate isomerase (spontaneous), EC 5.3.3.7
   trans-aconitate(3-) ⇌ cis-aconitate(3-)  (cytosol)
   Genes: none (spontaneous)
Subsystem: Alternate Carbon

1. ATP maintenance requirement, EC 3.6.1.15, 3.6.1.3, 3.6.1.5
   ATP(4-) + H2O → ADP(3-) + hydron + phosphate  (cytosol)
Subsystem: Biomass and maintenance functions

1. 3-oxoadipyl-CoA thiolase, EC 2.3.1.16, 2.3.1.174
   coenzyme A(4-) + 3-oxoadipyl-CoA(5-) → acetyl-CoA(4-) + succinyl-CoA(5-)  (cytosol)
   Genes: GBDBDDFG_02372
Subsystem: Benzoate degradation

1. glutathione peridoxase, EC 1.11.1.9
   2 glutathionate(1-) + hydrogen peroxide → glutathione disulfide(2-) + 2 H2O  (cytosol)
   Genes: GBDBDDFG_02062
Subsystem: Glutathione metabolism

1. Pyridoxine:NADP+4-oxidoreductase, EC 1.1.1.65
   NADP(3-) + pyridoxine → hydron + NADPH(4-) + pyridoxal  (cytosol)
   Genes: GBDBDDFG_02367
Subsystem: Vitamin B6 metabolism